Zeatin biosynthesis in Escherichia coli (strain K12 / MC4100 / BW2952)
Subsystem of Path2Models BMID000000140983, a genome-scale metabolic model of Escherichia coli (strain K12 / MC4100 / BW2952). It holds 1 reaction and 1 gene.
The model assigns no subsystems; reactions are grouped by the KEGG pathway of their KEGG reaction, so a group may be only a fragment of its pathway. Arrows are two-way because the pipeline did not curate directions.

- Dimethylallyl diphosphate + polynucleotide ⇌ diphosphate(3-) + tRNA containing 6-isopentenyladenosine in the intracellular. delta2-isopentenyl-diphosphate:tRNA isopentenyltransferase (EC 2.5.1.75, 2.5.1.8), encoded by BWG_3883. KEGG R01122.